A KEGG organism pathway
Organism: Corynebacterium diphtheriae HC04 (Prokaryotes > Bacteria > Actinomycetota > Corynebacterium)
Genes are placed on KEGG's reference pathway by orthology. The organism may not use every step.

Reactions
UDP-N-acetyl-alpha-D-glucosamine => UDP-N-acetyl-3-(1-carboxyvinyl)-D-glucosamine. Phosphoenolpyruvate + UDP-N-acetyl-alpha-D-glucosamine <=> UDP-N-acetyl-3-(1-carboxyvinyl)-D-glucosamine + Orthophosphate (R00660, EC 2.5.1.7). Catalysed by UDP-N-acetylglucosamine 1-carboxyvinyltransferase: murA (CDHC04_1775).
UDP-N-acetyl-3-(1-carboxyvinyl)-D-glucosamine => UDP-N-acetylmuramate. UDP-N-acetylmuramate + NAD+ <=> UDP-N-acetyl-3-(1-carboxyvinyl)-D-glucosamine + NADH + H+ (R03191, EC 1.3.1.98). Catalysed by UDP-N-acetylmuramate dehydrogenase: murB (CDHC04_0294).
UDP-N-acetylmuramate => UDP-N-acetylmuramoyl-L-alanine. ATP + UDP-N-acetylmuramate + L-Alanine <=> ADP + Orthophosphate + UDP-N-acetylmuramoyl-L-alanine (R03193, EC 6.3.2.8). Catalysed by UDP-N-acetylmuramate--alanine ligase: murC (CDHC04_1509).
UDP-N-acetylmuramoyl-L-alanine => UDP-N-acetylmuramoyl-L-alanyl-D-glutamate. ATP + UDP-N-acetylmuramoyl-L-alanine + D-Glutamate <=> ADP + Orthophosphate + UDP-N-acetylmuramoyl-L-alanyl-D-glutamate (R02783, EC 6.3.2.9). Catalysed by UDP-N-acetylmuramoylalanine--D-glutamate ligase: murD (CDHC04_1512).
UDP-N-acetylmuramoyl-L-alanyl-gamma-D-glutamyl-L-lysine + D-Alanyl-D-alanine => UDPMurNAc(oyl-L-Ala-D-gamma-Glu-L-Lys-D-Ala-D-Ala). ATP + UDP-N-acetylmuramoyl-L-alanyl-gamma-D-glutamyl-L-lysine + D-Alanyl-D-alanine <=> ADP + Orthophosphate + UDPMurNAc(oyl-L-Ala-D-gamma-Glu-L-Lys-D-Ala-D-Ala) (R04573, EC 6.3.2.10). Catalysed by UDP-N-acetylmuramoyl-tripeptide--D-alanyl-D-alanine ligase: murF (CDHC04_1514).
UDPMurNAc(oyl-L-Ala-D-gamma-Glu-L-Lys-D-Ala-D-Ala) + di-trans,poly-cis-Undecaprenyl phosphate => MurAc(oyl-L-Ala-D-gamma-Glu-L-Lys-D-Ala-D-Ala)-diphospho-undecaprenol. UDPMurNAc(oyl-L-Ala-D-gamma-Glu-L-Lys-D-Ala-D-Ala) + di-trans,poly-cis-Undecaprenyl phosphate <=> UMP + MurAc(oyl-L-Ala-D-gamma-Glu-L-Lys-D-Ala-D-Ala)-diphospho-undecaprenol (R05629, EC 2.7.8.13). Catalysed by phospho-N-acetylmuramoyl-pentapeptide-transferase: mraY (CDHC04_1513).
MurAc(oyl-L-Ala-D-gamma-Glu-L-Lys-D-Ala-D-Ala)-diphospho-undecaprenol => Undecaprenyl-diphospho-N-acetylmuramoyl-(N-acetylglucosamine)-L-alanyl-gamma-D-glutamyl-L-lysyl-D-alanyl-D-alanine. MurAc(oyl-L-Ala-D-gamma-Glu-L-Lys-D-Ala-D-Ala)-diphospho-undecaprenol + UDP-N-acetyl-alpha-D-glucosamine <=> Undecaprenyl-diphospho-N-acetylmuramoyl-(N-acetylglucosamine)-L-alanyl-gamma-D-glutamyl-L-lysyl-D-alanyl-D-alanine + UDP (R05662, EC 2.4.1.227). Catalysed by UDP-N-acetylglucosamine--N-acetylmuramyl-(pentapeptide) pyrophosphoryl-undecaprenol N-acetylglucosamine transferase: murG (CDHC04_1510).
Undecaprenyl-diphospho-N-acetylmuramoyl-(N-acetylglucosamine)-L-alanyl-gamma-D-glutamyl-L-lysyl-D-alanyl-D-alanine => Undecaprenyl-diphospho-N-acetylmuramoyl-(N-acetylglucosamine)-L-alanyl-D-isoglutaminyl-L-lysyl-D-alanyl-D-alanine. ATP + Undecaprenyl-diphospho-N-acetylmuramoyl-(N-acetylglucosamine)-L-alanyl-gamma-D-glutamyl-L-lysyl-D-alanyl-D-alanine + Ammonia <=> ADP + Orthophosphate + Undecaprenyl-diphospho-N-acetylmuramoyl-(N-acetylglucosamine)-L-alanyl-D-isoglutaminyl-L-lysyl-D-alanyl-D-alanine (R05030, EC 6.3.5.13). Catalysed by lipid II isoglutaminyl synthase (glutamine-hydrolysing): CDHC04_0179; lipid II isoglutaminyl synthase (glutamine-hydrolysing): CDHC04_0180.
UDP-N-acetylmuramoyl-L-alanyl-D-glutamate => UDP-N-acetylmuramoyl-L-alanyl-gamma-D-glutamyl-meso-2,6-diaminopimelate. ATP + UDP-N-acetylmuramoyl-L-alanyl-D-glutamate + meso-2,6-Diaminoheptanedioate <=> ADP + Orthophosphate + UDP-N-acetylmuramoyl-L-alanyl-gamma-D-glutamyl-meso-2,6-diaminopimelate (R02788, EC 6.3.2.13). Catalysed by UDP-N-acetylmuramoyl-L-alanyl-D-glutamate--2,6-diaminopimelate ligase: murE (CDHC04_1515).
UDP-N-acetylmuramoyl-L-alanyl-gamma-D-glutamyl-meso-2,6-diaminopimelate + D-Alanyl-D-alanine => UDP-N-acetylmuramoyl-L-alanyl-D-glutamyl-6-carboxy-L-lysyl-D-alanyl-D-alanine. ATP + UDP-N-acetylmuramoyl-L-alanyl-gamma-D-glutamyl-meso-2,6-diaminopimelate + D-Alanyl-D-alanine <=> ADP + Orthophosphate + UDP-N-acetylmuramoyl-L-alanyl-D-glutamyl-6-carboxy-L-lysyl-D-alanyl-D-alanine (R04617, EC 6.3.2.10). Catalysed by UDP-N-acetylmuramoyl-tripeptide--D-alanyl-D-alanine ligase: murF.
UDP-N-acetylmuramoyl-L-alanyl-D-glutamyl-6-carboxy-L-lysyl-D-alanyl-D-alanine + di-trans,poly-cis-Undecaprenyl phosphate => Undecaprenyl-diphospho-N-acetylmuramoyl-L-alanyl-D-glutamyl-meso-2,6-diaminopimeloyl-D-alanyl-D-alanine. UDP-N-acetylmuramoyl-L-alanyl-D-glutamyl-6-carboxy-L-lysyl-D-alanyl-D-alanine + di-trans,poly-cis-Undecaprenyl phosphate <=> UMP + Undecaprenyl-diphospho-N-acetylmuramoyl-L-alanyl-D-glutamyl-meso-2,6-diaminopimeloyl-D-alanyl-D-alanine (R05630, EC 2.7.8.13). Catalysed by phospho-N-acetylmuramoyl-pentapeptide-transferase: mraY.
Undecaprenyl-diphospho-N-acetylmuramoyl-L-alanyl-D-glutamyl-meso-2,6-diaminopimeloyl-D-alanyl-D-alanine => Undecaprenyl-diphospho-N-acetylmuramoyl-(N-acetylglucosamine)-L-alanyl-D-glutamyl-meso-2,6-diaminopimeloyl-D-alanyl-D-alanine. Undecaprenyl-diphospho-N-acetylmuramoyl-L-alanyl-D-glutamyl-meso-2,6-diaminopimeloyl-D-alanyl-D-alanine + UDP-N-acetyl-alpha-D-glucosamine <=> Undecaprenyl-diphospho-N-acetylmuramoyl-(N-acetylglucosamine)-L-alanyl-D-glutamyl-meso-2,6-diaminopimeloyl-D-alanyl-D-alanine + UDP (R05032, EC 2.4.1.227). Catalysed by UDP-N-acetylglucosamine--N-acetylmuramyl-(pentapeptide) pyrophosphoryl-undecaprenol N-acetylglucosamine transferase: murG.
UDP-N-acetyl-3-(1-carboxyvinyl)-D-glucosamine => UDP-N-acetylmuramate. UDP-N-acetylmuramate + NADP+ <=> UDP-N-acetyl-3-(1-carboxyvinyl)-D-glucosamine + NADPH + H+ (R03192, EC 1.3.1.98). Catalysed by UDP-N-acetylmuramate dehydrogenase: murB.
D-Alanine <=> D-Alanyl-D-alanine. ATP + 2 D-Alanine <=> ADP + Orthophosphate + D-Alanyl-D-alanine (R01150, EC 6.3.2.4). Catalysed by D-alanine-D-alanine ligase: ddl (CDHC04_1047).
trans,trans-Farnesyl diphosphate => di-trans,poly-cis-Undecaprenyl diphosphate. trans,trans-Farnesyl diphosphate + 8 Isopentenyl diphosphate <=> di-trans,poly-cis-Undecaprenyl diphosphate + 8 Diphosphate (R06447, EC 2.5.1.31). Catalysed by undecaprenyl diphosphate synthase: CDHC04_1609.
di-trans,poly-cis-Undecaprenyl diphosphate => di-trans,poly-cis-Undecaprenyl phosphate. di-trans,poly-cis-Undecaprenyl diphosphate + H2O <=> di-trans,poly-cis-Undecaprenyl phosphate + Orthophosphate (R05627, EC 3.6.1.27). Catalysed by undecaprenyl-diphosphatase: CDHC04_1175.

Other genes on the map
ftsW1 (CDHC04_0046): cell division protein [K03588; EC 2.4.99.28]
ftsW2 (CDHC04_1511): cell division protein [K03588; EC 2.4.99.28]
pbp2C (CDHC04_1516): putative penicillin-binding protein 2 [K03587; EC 3.4.16.4]
pbp2A (CDHC04_0045): putative secreted penicillin-binding protein 2 [K05364]
dac1 (CDHC04_0544): D-alanyl-D-alanine carboxypeptidase [K07258; EC 3.4.16.4]
CDHC04_1878: D-alanyl-D-alanine carboxypeptidase [K07259; EC 3.4.16.4, 3.4.21.-]
CDHC04_1918: putative D-Ala D-Ala carboxypeptidase [K07259; EC 3.4.16.4, 3.4.21.-]

Name of this pathway: Peptidoglycan biosynthesis - Corynebacterium diphtheriae HC04
KEGG pathway cda00550
Class: Metabolism > Glycan biosynthesis and metabolism

Peptidoglycan is a macromolecule made of long aminosugar strands cross-linked by short peptides. It forms the cell wall in bacteria surrounding the cytoplasmic membrane. The glycan strands are typically comprised of repeating N-acetylglucosamine (GlcNAc) and N-acetylmuramic acid (MurNAc) disaccharides. Each MurNAc is linked to a peptide of three to five amino acid residues. Disaccharide subunits are first assembled on the cytoplasmic side of the bacterial membrane on a polyisoprenoid anchor (lipid I and II). Polymerization of disaccharide subunits by transglycosylases and cross-linking of glycan strands by transpeptidases occur on the other side of the membrane. Bacterial cell wall biosynthesis inhibitors form a major class of antibiotics.
